Lysine metabolism in Ralstonia pickettii OR214
Subsystem of AGORA2 Ralstonia pickettii OR214, a genome-scale metabolic model of Ralstonia pickettii OR214, version 2.01. It holds 11 reactions and 8 genes.

reaction | equation | compartment | EC | gene rule | PMID
AATAi: 2-Aminoadipate Transaminase, Irreversible | L-2-aminoadipate(1-) + 2-Oxoglutarate ⇌ 2-oxoadipate(2-) + L-glutamate | cytosol | 2.6.1.39 | OR214_RS07705 | -
DAPDA: N-acetyl-L,L-diaminopimelate deacetylase | Water + N6-Acetyl-LL-2,6-diaminoheptanedioate ⇌ LL-2,6-Diaminoheptanedioate + Acetate | cytosol | 3.5.1.47 | OR214_RS15300 | -
DAPE: diaminopimelate epimerase | LL-2,6-Diaminoheptanedioate ⇌ meso-2,6-Diaminoheptanedioate | cytosol | 5.1.1.7 | OR214_RS23920 or OR214_RS07075 | -
DAPDC: diaminopimelate decarboxylase | meso-2,6-Diaminoheptanedioate + proton → Carbon dioxide + L-lysine | cytosol | 4.1.1.20 | OR214_RS21390 | -
LYSDC: lysine decarboxylase | proton + L-lysine → 1,5-Diaminopentane + Carbon dioxide | cytosol | 4.1.1.18 | OR214_RS16010 | -
DHDPS: dihydrodipicolinate synthase | L-Aspartate 4-semialdehyde + Pyruvate → 2,3-Dihydrodipicolinate + 2 Water + proton | cytosol | 4.3.3.7 | - | -
DHDPRy: dihydrodipicolinate reductase (NADPH) | 2,3-Dihydrodipicolinate + proton + Nicotinamide adenine dinucleotide phosphate - reduced → Nicotinamide adenine dinucleotide phosphate + 2,3,4,5-Tetrahydrodipicolinate | cytosol | 1.3.1.26 | - | -
L2A6OD2s: 2,3,4,5-Tetrahydrodipicolinate conversion to L-2-Amino-6-oxopimelate (spontaneous) | Water + proton + 2,3,4,5-Tetrahydrodipicolinate → L-2-Amino-6-oxopimelate | cytosol | - | - | -
L2A6ODs: L-2-Amino-6-oxopimelate conversion to 2,3,4,5-Tetrahydrodipicolinate (spontaneous) | L-2-Amino-6-oxopimelate → Water + proton + 2,3,4,5-Tetrahydrodipicolinate | cytosol | - | - | -
THDPS: tetrahydrodipicolinate succinylase | Water + Succinyl-CoA + 2,3,4,5-Tetrahydrodipicolinate → Coenzyme A + N-Succinyl-2-L-amino-6-oxoheptanedioate | cytosol | 2.3.1.117 | OR214_RS01740 | -
SDPDS: succinyl-diaminopimelate desuccinylase | Water + N-Succinyl-LL-2,6-diaminoheptanedioate → LL-2,6-Diaminoheptanedioate + Succinate | cytosol | 3.5.1.18 | OR214_RS01725 | -